Phospholipid Biosynthesis CL(15:0/16:0/16:1(11Z)/23:1(9Z)) (PW760981)

Organism: Escherichia coli
Category: Metabolic

Description:
Phospholipids are membrane components in E. coli. The major phospholipids of E. coli are phosphatidylethanolamine, phosphatidylglycerol and cardiolipin. All phospholipids contain sn-glycerol-3-phosphate esterified with fatty acids at the sn-1 and sn-2 positions. The reaction starts from a glycerone phosphate (dihydroxyacetone phosphate) produced in glycolysis. The glycerone phosphate is transformed to a sn-glycerol 3-phosphate (glycerol 3 phosphate) by NADPH driven glycerol-3-phosphate dehydrogenase. Sn-glycerol 3-phosphate is transformed to a 1-acyl-sn-glycerol 3-phosphate(1-oleyl-2-lyso-phosphatidate , 1-palmitoylglycerol 3-phosphate , 1-stearoyl-sn-glycerol 3-phosphate). This can be achieve by a sn-glycerol-3-phosphate 1-0-acyltransferase that interacts either with a long-chain acyl-CoA or with an acyl-[acp]. The 1-acyl-sn-glycerol 3-phosphate is transformed into a 1,2-diacyl-sn-glycerol 3-phosphate through a 1-acylglycerol-3-phosphate O-acyltransferase. This compound is then converted into a CPD-diacylglycerol through a CTP (phosphatidate cytididyltransferase. CPD-diacylglycerol can be transformed either to a L-1-phosphatidylserine or a L-1-phosphatidylglycerol-phosphate through a phosphatidylserine synthase or a phosphatidylglycerophosphate synthase respectively. The L-1-phosphatidylserine transforms into L-1-phosphatidylethanolamine through a phosphatidylserine decarboxylase, o the other hand L-1-phosphatidylglycerol-phosphate gets transformed into a L-1-phosphatidyl-glycerol through a phosphatidylglycerophosphatase. These 2 products combines produce a cardiolipin and a ethanolamine. The L-1 phosphatidyl-glycerol can also interact with cardiolipin synthase resulting in a glycerol and a cardiolipin.

References:
PMID 26443744